Pathway: Amino sugar and nucleotide sugar metabolism - Legionella pneumophila subsp. pneumophila Philadelphia 1 (serogroup 1)
KEGG pathway lpn00520
Organism: Legionella pneumophila subsp. pneumophila Philadelphia 1 (serogroup 1) (Prokaryotes > Bacteria > other Gammaproteobacteria > Legionella)
Derived from the reference map by orthology, which does not show that the pathway is active here.
Class: Metabolism > Glycan biosynthesis and metabolism

UDP-MurNAc biosynthesis, Fru-6P => UDP-MurNAc (module M00995, complete in this genome)
1) D-Fructose 6-phosphate => D-Glucosamine 6-phosphate. L-Glutamine + D-Fructose 6-phosphate <=> L-Glutamate + D-Glucosamine 6-phosphate (R00768, EC 2.6.1.16). Catalysed by glutamine---fructose-6-phosphate transaminase (isomerizing): glmS (lpg2836).
2) D-Glucosamine 6-phosphate <=> alpha-D-Glucosamine 1-phosphate. alpha-D-Glucosamine 1-phosphate <=> D-Glucosamine 6-phosphate (R02060, EC 5.4.2.10). Catalysed by phosphoglucosamine mutase: mrsA (lpg2794).
3) alpha-D-Glucosamine 1-phosphate => N-Acetyl-alpha-D-glucosamine 1-phosphate. Acetyl-CoA + alpha-D-Glucosamine 1-phosphate <=> CoA + N-Acetyl-alpha-D-glucosamine 1-phosphate (R05332, EC 2.3.1.157). Catalysed by bifunctional UDP-N-acetylglucosamine pyrophosphorylase / glucosamine-1-phosphate N-acetyltransferase: glmU (lpg2875).
4) N-Acetyl-alpha-D-glucosamine 1-phosphate => UDP-N-acetyl-alpha-D-glucosamine. UTP + N-Acetyl-alpha-D-glucosamine 1-phosphate <=> Diphosphate + UDP-N-acetyl-alpha-D-glucosamine (R00416, EC 2.7.7.23). Catalysed by bifunctional UDP-N-acetylglucosamine pyrophosphorylase / glucosamine-1-phosphate N-acetyltransferase: glmU.
5) UDP-N-acetyl-alpha-D-glucosamine => UDP-N-acetyl-3-(1-carboxyvinyl)-D-glucosamine. Phosphoenolpyruvate + UDP-N-acetyl-alpha-D-glucosamine <=> UDP-N-acetyl-3-(1-carboxyvinyl)-D-glucosamine + Orthophosphate (R00660, EC 2.5.1.7). Catalysed by UDP-N-acetylglucosamine 1-carboxyvinyltransferase: murA (lpg0847).
6) UDP-N-acetyl-3-(1-carboxyvinyl)-D-glucosamine => UDP-N-acetylmuramate. UDP-N-acetylmuramate + NAD+ <=> UDP-N-acetyl-3-(1-carboxyvinyl)-D-glucosamine + NADH + H+ (R03191, EC 1.3.1.98). Catalysed by UDP-N-acetylmuramate dehydrogenase: murB (lpg2613). Alternatively: UDP-N-acetylmuramate + NADP+ <=> UDP-N-acetyl-3-(1-carboxyvinyl)-D-glucosamine + NADPH + H+ (R03192, EC 1.3.1.98). Catalysed by UDP-N-acetylmuramate dehydrogenase: murB.

GDP-Man biosynthesis, Fru-6P => GDP-Man (module M01000, complete in this genome)
1) D-Fructose 6-phosphate <=> D-Mannose 6-phosphate. D-Mannose 6-phosphate <=> D-Fructose 6-phosphate (R00772, EC 5.3.1.8). Catalysed by mannose-1-phosphate guanylyltransferase / mannose-6-phosphate isomerase: rfbA (lpg2887).
2) D-Mannose 6-phosphate <=> D-Mannose 1-phosphate (R01818, EC 5.4.2.8). Catalysed by phosphomannomutase: lpg2486.
3) D-Mannose 1-phosphate <=> GDP-mannose. GTP + D-Mannose 1-phosphate <=> Diphosphate + GDP-mannose (R00885, EC 2.7.7.13). Catalysed by mannose-1-phosphate guanylyltransferase / mannose-6-phosphate isomerase: rfbA.

UDP-MurNAc biosynthesis, anhMurNAc => UDP-MurNAc (module M00996, partly present)
1) 1,6-Anhydro-N-acetyl-beta-muramate => N-Acetylmuramic acid 6-phosphate. ATP + 1,6-Anhydro-N-acetyl-beta-muramate + H2O <=> ADP + N-Acetylmuramic acid 6-phosphate (R12755, EC 2.7.1.170). Catalysed by anhydro-N-acetylmuramic acid kinase: lpg1403.
2) N-Acetylmuramic acid 6-phosphate => N-Acetylmuramate. Reaction R11785. No gene is listed for this step.
3) N-Acetylmuramate => N-Acetylmuramic acid alpha-1-phosphate. N-Acetylmuramate + ATP <=> N-Acetylmuramic acid alpha-1-phosphate + ADP (R11024, EC 2.7.1.221). Catalysed by N-acetylmuramate 1-kinase: lpg0296.
4) N-Acetylmuramic acid alpha-1-phosphate => UDP-N-acetylmuramate. N-Acetylmuramic acid alpha-1-phosphate + UTP <=> UDP-N-acetylmuramate + Diphosphate (R11025, EC 2.7.7.99). Catalysed by N-acetyl-alpha-D-muramate 1-phosphate uridylyltransferase: lpg0295.

UDP-Glc biosynthesis, Glc => UDP-Glc (module M00549, partly present)
1) alpha-D-Glucose => alpha-D-Glucose 6-phosphate. ATP + alpha-D-Glucose <=> ADP + alpha-D-Glucose 6-phosphate (R01786, EC 2.7.1.2). Catalysed by glucokinase: glk (lpg0419).
2) alpha-D-Glucose 6-phosphate <=> D-Glucose 1-phosphate. D-Glucose 1-phosphate <=> alpha-D-Glucose 6-phosphate (R00959, EC 5.4.2.2). Catalysed by phosphomannomutase / phosphoglucomutase: lpg2486.
3) D-Glucose 1-phosphate <=> UDP-glucose. Reaction R00289. No gene is listed for this step.

Further reactions
- Chitin => N-Acetyl-D-glucosamine. Chitin + H2O <=> N-Acetyl-D-glucosamine + Chitin (R01206, EC 3.2.1.14). Catalysed by chitinase: lpg2217.
- N-Acetyl-D-glucosamine => N-Acetyl-alpha-D-glucosamine 1-phosphate. N-Acetyl-D-glucosamine + ATP <=> N-Acetyl-alpha-D-glucosamine 1-phosphate + ADP (R08968, EC 2.7.1.162, 2.7.1.-). Catalysed by N-acetylmuramate 1-kinase: lpg0296.
- Chitin => Chitobiose. Chitin + H2O <=> Chitobiose + Chitin (R02334, EC 3.2.1.14). Catalysed by chitinase: lpg2217.
- Chitobiose => N-Acetyl-D-glucosamine. Chitobiose + H2O <=> 2 N-Acetyl-D-glucosamine (R00022, EC 3.2.1.52). Catalysed by beta-N-acetylhexosaminidase: lpg0885, lpg1191.
- alpha-D-Glucose 6-phosphate <=> beta-D-Fructose 6-phosphate (R02740, EC 5.3.1.9). Catalysed by glucose-6-phosphate isomerase: pgi (lpg0759).
- alpha-D-Glucose 6-phosphate <=> D-Fructose 6-phosphate (R13199, EC 5.3.1.9). Catalysed by glucose-6-phosphate isomerase: pgi.

Other genes on the map
- lpg1424: aminotransferase [K13017; EC 2.6.1.98]
- lpg0753: polysialic acid biosynthesis [K18429; EC 3.2.1.184]
- neuB (lpg0752): N-acetylneuraminic acid synthetase [K18430; EC 2.5.1.101]
- neuA (lpg0751): CMP-N-acetylneuraminic acid synthetase [K18431; EC 2.7.7.82]
- ubiB (lpg2932): CDP-6-deoxy-3,4-glucoseen reductase [K00523; EC 1.17.1.1]

Modules complete in this genome
- UDP-GlcNAc biosynthesis, prokaryotes, Fru-6P => UDP-GlcNAc (M00909)
- UDP-MurNAc biosynthesis, Fru-6P => UDP-MurNAc (M00995)
- GDP-Man biosynthesis, Fru-6P => GDP-Man (M01000)
